# Cardiolipin Biosynthesis CL(i-13:0/i-14:0/i-24:0/a-17:0)[rac] (SMP0392392)

Organism: Homo sapiens
Category: Metabolite Pathway / Metabolic

## Summary
Cardiolipin (CL) is an important component of the inner mitochondrial membrane where it constitutes about 20% of the total lipid composition. It is essential for the optimal function of numerous enzymes that are involved in mitochondrial energy metabolism (Wikipedia). Cardiolipin biosynthesis occurs mainly in the mitochondria, but there also exists an alternative synthesis route for CDP-diacylglycerol that takes place in the endoplasmic reticulum. This second route may supplement this pathway. All membrane-localized enzymes are coloured dark green in the image. First, dihydroxyacetone phosphate (or glycerone phosphate) from glycolysis is used by the cytosolic enzyme glycerol-3-phosphate dehydrogenase [NAD(+)] to synthesize sn-glycerol 3-phosphate. Second, the mitochondrial outer membrane enzyme glycerol-3-phosphate acyltransferase esterifies an acyl-group to the sn-1 position of sn-glycerol 3-phosphate to form 1-acyl-sn-glycerol 3-phosphate (lysophosphatidic acid or LPA). Third, the enzyme 1-acyl-sn-glycerol-3-phosphate acyltransferase converts LPA into phosphatidic acid (PA or 1,2-diacyl-sn-glycerol 3-phosphate) by esterifying an acyl-group to the sn-2 position of the glycerol backbone. PA is then transferred to the inner mitochondrial membrane to continue cardiolipin synthesis. Fourth, magnesium-dependent phosphatidate cytidylyltransferase catalyzes the conversion of PA into CDP-diacylglycerol. Fifth, CDP-diacylglycerol--glycerol-3-phosphate 3-phosphatidyltransferase synthesizes phosphatidylglycerophosphate (PGP). Sixth, phosphatidylglycerophosphatase and protein-tyrosine phosphatase dephosphorylates PGP to form phosphatidylglycerol (PG). Last, cardiolipin synthase catalyzes the synthesis of cardiolipin by transferring a phosphatidyl group from a second CDP-diacylglycerol to PG. It requires a divalent metal cation cofactor.

## Proteins
Glycerol-3-phosphate dehydrogenase [NAD(+)], cytoplasmic (GPD1, P21695); 1-Acyl-sn-glycerol-3-phosphate acyltransferase epsilon (AGPAT5, Q9NUQ2); Phosphatidate cytidylyltransferase 2 (CDS2, O95674); CDP-diacylglycerol--glycerol-3-phosphate 3-phosphatidyltransferase, mitochondrial (PGS1, Q32NB8); Phosphatidylglycerophosphatase and protein-tyrosine phosphatase 1 (PTPMT1, Q8WUK0); Cardiolipin synthase (CRLS1, Q9UJA2); Glycerol-3-phosphate acyltransferase

## Genes in the diagram
GPAM

## Metabolites
CDP-DG(i-13:0/i-14:0); CDP-DG(i-24:0/a-17:0); Coenzyme A; Cytidine monophosphate; Cytidine triphosphate; Dihydroxyacetone phosphate; Glycerol 3-phosphate; Hydrogen Ion; Isotetradecanoyl-CoA; Isotridecanoyl-CoA; LysoPA(i-13:0/0:0); NAD; NADH; PA(i-13:0/i-14:0); PG(16:0/16:0); PGP(i-13:0/i-14:0); Phosphate; Pyrophosphate; Water

## Reactions among these elements
1. Dihydroxyacetone phosphate + NADH => Glycerol 3-phosphate + NAD; catalysed by Glycerol-3-phosphate dehydrogenase [NAD(+)], cytoplasmic (GPD1)
2. Isotridecanoyl-CoA + Glycerol 3-phosphate => Coenzyme A + LysoPA(i-13:0/0:0); catalysed by Glycerol-3-phosphate acyltransferase (GPAM)
3. LysoPA(i-13:0/0:0) + Isotetradecanoyl-CoA => PA(i-13:0/i-14:0) + Coenzyme A; catalysed by 1-Acyl-sn-glycerol-3-phosphate acyltransferase epsilon (AGPAT5)
4. Cytidine triphosphate + PA(i-13:0/i-14:0) => Pyrophosphate + CDP-DG(i-13:0/i-14:0); catalysed by Phosphatidate cytidylyltransferase 2 (CDS2)
5. CDP-DG(i-13:0/i-14:0) + Glycerol 3-phosphate => PGP(i-13:0/i-14:0) + Cytidine monophosphate; catalysed by CDP-diacylglycerol--glycerol-3-phosphate 3-phosphatidyltransferase, mitochondrial (PGS1)

## References
PMID 16678169, PMID 21173190, PMID 22409430, PMID 16460752, PMID 24549054, PMID 7772607, PMID 14702039, PMID 17974005